EMBL GEMs Streptococcus parauberis KCTC 11537: Exchange and demand reactions
Organism: Streptococcus parauberis KCTC 11537
138 reactions.

Boundary reactions, extracellular space, both ways: D-Glucose; H2O; 1,4-alpha-D-glucan; Meso-2,6-Diaminoheptanedioate; H+; 2 Hydroxymethyl phenol; 2-Phosphoglycolate; L-Leucine; 3-Oxoadipate; 4-Aminobenzoate; L-Alanine; Chloride; 6-Phospho-D-gluconate; Dextrin; L-Arabinose; L Arabinitol; Acetoacetate; Acetaldehyde; Choline; N-Acetylneuraminate; Phosphate; Riboflavin; Ammonium; Adenine; L-Malate; D-Alanyl-D-alanine; D-Alanine; L-Glutamine; Glycine; L-Serine; L-Arginine; Allantoin; Cys-Gly; Maltose; Amylose (n=300 repeat units, alpha-1,4-glc); D Arabinose; Aerobactin minus Fe3; Aerobactin; Fe3+; Arbutin; Ornithine; Potassium; L-Proline; Cellobiose; Methanol; Alpha Methyl D glucoside; Beta Methylglucoside; Butyrate (n-C4:0); Benzoate; Calcium; Citrate; Magnesium; Mn2+; Co2+; Zinc; Succinate; Formate; CO2; Coenzyme A; L-Carnitine; Cytosine; Cu2+; O2; L-Glutamate; Diacetyl; Deoxyadenosine; Deoxycytidine; 2-Dehydro-3-deoxy-D-gluconate; Deoxyguanosine; 2-3-dihydroxybenzoylserine trimer-Fe-III; D-Lactate; Deoxyribose; D-Serine; Fe2+; Enterochelin; D-Fructose; D-Galactose; Reduced glutathione; D-Gluconate; D-Glutamate; Glycine betaine; Glycolate; Glycogen (n=1500 repeat units) (glc alpha 1,4/6 glc); Glycerol; Oxidized glutathione; Hydrogen peroxide; Guanine; Hydrogen sulfide; L-Histidine; 4-Hydroxyphenylacetate; Hydroquinone; Hypoxanthine; Isocitrate; Indole 3 acetaldehyde; L-Idonate; L-Isoleucine; Lactose; D-Mannose; Two linked disacharide pentapeptide murein units (uncrosslinked, middle of chain); Two disacharide linked murein units, pentapeptide crosslinked tetrapeptide (A2pm->D-ala) (middle of chain); Two disacharide linked murein units, pentapeptide corsslinked tripeptide (A2pm->A2pm) (middle of chain); Three linked disacharide pentapeptide murein units (uncrosslinked, middle of chain); Three disacharide linked murein units (pentapeptide crosslinked tetrapeptide (A2pm->D-ala) tetrapeptide corsslinked tetrapeptide (A2pm->D-ala)) (middle of chain); Two disacharide linked murein units, tetrapeptide corsslinked tetrapeptide (A2pm->D-ala) (middle of chain); Three disacharide linked murein units (tetrapeptide crosslinked tetrapeptide (A2pm->D-ala) & tetrapeptide corsslinked tetrapeptide (A2pm->D-ala)) (middle of chain); Two linked disacharide pentapeptide and tetrapeptide murein units (uncrosslinked, middle of chain); Two linked disacharide tetrapeptide murein units (uncrosslinked, middle of chain); Two linked disacharide tetrapeptide and tripeptide murein units (uncrosslinked, middle of chain); Two linked disacharide pentapeptide and tripeptide murein units (uncrosslinked, middle of chain); Melibiose; L-Methionine; D-Mannitol; Undecaprenyl-diphospho-N-acetylmuramoyl-(N-acetylglucosamine)-L-ala-D-glu-meso-2,6-diaminopimeloyl-D-ala-D-ala; Undecaprenyl diphosphate; Methanesulfonate; NMN; Nitrite; Undecaprenyl diphosphate galactose-rhamnose-mannose-abequose-acetyl; Octanoate (n-C8:0); Putrescine; Pyruvate; Sulfate; Urate; L-Tryptophan; L-Valine; Raffinose; D-Ribose; Salicin; Sulfur; Sucrose; Thiamin; Thymine; Trithionate; Undecaprenyl phosphate; Uracil; Xanthine.

Boundary reactions, cytosol, leaves the system: 5'-deoxyribose; Lipoate (protein bound).